Inositol phosphate metabolism in Escherichia coli KTE188
Subsystem of AGORA2 Escherichia coli KTE188, a genome-scale metabolic model of Escherichia coli KTE188, version 2.01. It holds 11 reactions and 10 genes.

- Water + 1-phosphatidyl-1D-myo-inositol 3,4-bisphosphate(5-) -> 1-phosphatidyl-1D-myo-inositol 3-phosphate(3-) + hydrogenphosphate in the cytosol. 1-Phosphatidyl-1D-Myo-Inositol-3, 4-Bisphosphate 4-Phosphohydrolase (EC 3.1.3.66), encoded by A13M_RS23275. Rhea 17196; KEGG R07299.
- ATP + 1D-myo-inositol 1,4,5-trisphosphate(6-) -> ADP + proton + 1D-myo-inositol 1,3,4,5-tetrakisphosphate(8-) in the cytosol. Inositol-1, 4, 5-Trisphosphate 3-Kinase, encoded by A13M_RS17985 or WP_000570571.1. MetaNetX MNXR101564.
- Water + 1D-myo-inositol 1,3,4,5-tetrakisphosphate(8-) -> 1D-myo-inositol 1,3,4-trisphosphate(6-) + hydrogenphosphate in the cytosol. Inositol-1, 3, 4, 5-Trisphosphate 5-Phosphatase, encoded by WP_000589433.1. MetaNetX MNXR100889.
- Water + 1D-myo-inositol 1,4,5-trisphosphate(6-) -> (1R,2R,3R,4R,5R,6S)-2,3,5,6-tetrahydroxy-4-(phosphonatooxy)cyclohexyl phosphate + hydrogenphosphate in the cytosol. Inositol-1, 4, 5-Trisphosphate 5-Phosphatase, encoded by WP_000589433.1. MetaNetX MNXR101565.
- Water + 1D-myo-inositol 1-phosphate(2-) -> myo-inositol + hydrogenphosphate in the cytosol. Myo-Inositol 1-Phosphatase (EC 3.1.3.25), encoded by A13M_RS09340. Rhea 27673; KEGG R01185; MetaNetX MNXR101570.
- Water + 1D-myo-Inositol 3,4-bisphosphate -> 1D-myo-inositol 3-phosphate(2-) + hydrogenphosphate in the cytosol. Inositol-3, 4-Bisphosphate 4-Phosphatase (EC 3.1.3.66), encoded by A13M_RS23275. MetaNetX MNXR100776.
- Water + 1D-myo-inositol 3-phosphate(2-) -> myo-inositol + hydrogenphosphate in the cytosol. Myo-Inositol 3-Phosphatase (EC 3.1.3.25), encoded by A13M_RS09340. Rhea 30742; KEGG R01187; MetaNetX MNXR101574.
- Water + 1D-myo-inositol 4-phosphate(2-) -> myo-inositol + hydrogenphosphate in the cytosol. Myo-Inositol 4-Phosphatase (EC 3.1.3.25), encoded by A13M_RS09340. Rhea 30738; KEGG R01186; MetaNetX MNXR101579.
- Water + myo-inositol hexakisphosphate(12-) <-> myo-inositol 1,3,4,5,6-pentakisphosphate(10-) + hydrogenphosphate in the cytosol. myo-Inositol-hexakisphosphate 6-phosphohydrolase, encoded by A13M_RS22590 or WP_001132964.1.
- Water + 1-phosphatidyl-1D-myo-inositol 3,4,5-trisphosphate(7-) <-> phosphatidylinositol 4,5-bisphosphate + hydrogenphosphate in the cytosol. Phosphatidylinositol-3,4,5-trisphosphate 3-phosphohydrolase, encoded by WP_000491481.1.
- ATP + 1-phosphatidyl-1D-myo-inositol 4-phosphate(3-) <-> ADP + proton + phosphatidylinositol 4,5-bisphosphate in the cytosol. ATP:1-phosphatidyl-1D-myo-inositol-4-phosphate 5-phosphotransferase, encoded by WP_000193393.1 or WP_000818618.1.